One subsystem of Path2Models BMID000000142649, a genome-scale metabolic model of Enterococcus faecalis (strain ATCC 47077 / OG1RF): 8 reactions and 8 genes.
The model assigns no subsystems; reactions are grouped by the KEGG pathway of their KEGG reaction, so a group may be only a fragment of its pathway. Arrows are two-way because the pipeline did not curate directions.

- H(+) + L-glutamine zwitterion + ADP + phosphate <=> NH4(+) + ATP + L-glutamate in the intracellular. L-Glutamate:ammonia ligase (ADP-forming) (EC 6.3.1.2), encoded by OG1RF_11701.
- H(+) + 2-oxoglutarate + L-glutamine zwitterion + NADPH <=> NADP(+) + 2 L-glutamate in the intracellular. L-Glutamate:NADP+ oxidoreductase (transaminating) (EC 1.4.1.13), encoded by OG1RF_11941 or OG1RF_11203.
- H(+) + NADH(2-) + 2-oxoglutarate + L-glutamine zwitterion <=> NAD(+) + 2 L-glutamate in the intracellular. L-glutamate:NAD+ oxidoreductase (transaminating) (EC 1.4.1.14), encoded by OG1RF_11941 or OG1RF_11203.
- H2O + NADP(+) + L-glutamate <=> H(+) + NH4(+) + 2-oxoglutarate + NADPH in the intracellular. L-Glutamate:NADP+ oxidoreductase (deaminating) (EC 1.4.1.13, 1.4.1.2, 1.4.1.3, 1.4.1.4), encoded by OG1RF_11203 or OG1RF_11941.
- H2O + NAD(+) + L-glutamate <=> H(+) + NADH(2-) + NH4(+) + 2-oxoglutarate in the intracellular. L-glutamate:NAD+ oxidoreductase (deaminating) (EC 1.4.1.2, 1.4.1.3, 1.4.1.4), encoded by OG1RF_11203 or OG1RF_11941.
- 3 H(+) + carbamoyl phosphate(2-) + 2 ADP + phosphate <=> CO(2) + NH4(+) + H2O + 2 ATP in the intracellular. Carbon-dioxide:ammonia ligase (ADP-forming,carbamate-phosphorylating) (EC 6.3.4.16), encoded by OG1RF_10101 or OG1RF_10274 or OG1RF_10472 or OG1RF_11956.
- H(+) + bicarbonate <=> CO(2) + H2O in the intracellular. carbonate hydro-lyase (carbon-dioxide-forming) (EC 1.6.5.4, 4.2.1.1), encoded by OG1RF_11422.
- ATP + carbamate <=> carbamoyl phosphate(2-) + ADP in the intracellular. ATP:carbamate phosphotransferase (EC 2.7.2.2, 6.3.4.16), encoded by OG1RF_10101 or OG1RF_10274 or OG1RF_10472 or OG1RF_11956.

Subsystem: Nitrogen metabolism